A KEGG organism pathway
Organism: Microbacterium sp. HA-8 (Prokaryotes > Bacteria > Actinomycetota > Microbacterium)
Projected from a reference pathway through KEGG orthologs, so not all of it need apply to this organism.

[Reaction sequence 1]
Step 1: D-Glucose 1-phosphate => dTDP-glucose. dTTP + D-Glucose 1-phosphate <=> Diphosphate + dTDP-glucose (R02328, EC 2.7.7.24). Catalysed by glucose-1-phosphate thymidylyltransferase: rfbA (AB2L57_13395).
Step 2: dTDP-glucose => dTDP-4-oxo-6-deoxy-D-glucose. dTDP-glucose <=> dTDP-4-oxo-6-deoxy-D-glucose + H2O (R06513, EC 4.2.1.46). Catalysed by dTDP-glucose 4,6-dehydratase: rfbB (AB2L57_13400).
Step 3: dTDP-4-oxo-6-deoxy-D-glucose <=> dTDP-4-dehydro-beta-L-rhamnose (R06514, EC 5.1.3.13). Catalysed by dTDP-4-dehydrorhamnose 3,5-epimerase: AB2L57_02990; dTDP-4-dehydrorhamnose 3,5-epimerase/reductase: rfbD (AB2L57_13405).
Step 4: dTDP-4-dehydro-beta-L-rhamnose => dTDP-L-rhamnose. dTDP-L-rhamnose + NADP+ <=> dTDP-4-dehydro-beta-L-rhamnose + NADPH + H+ (R02777, EC 1.1.1.133). Catalysed by dTDP-4-dehydrorhamnose 3,5-epimerase/reductase: rfbD.

[Further reactions]
* D-Glucose 1-phosphate <=> D-Glucose 6-phosphate (R08639, EC 5.4.2.2). Catalysed by phosphoglucomutase: pgm (AB2L57_15945).
* 1D-myo-Inositol 3-phosphate => myo-Inositol. 1D-myo-Inositol 3-phosphate + H2O <=> myo-Inositol + Orthophosphate (R01187, EC 3.1.3.25). Catalysed by myo-inositol-1(or 4)-monophosphatase: AB2L57_14675.
* D-Glucose => D-Glucose 6-phosphate. ATP + D-Glucose <=> ADP + D-Glucose 6-phosphate (R00299, EC 2.7.1.2). Catalysed by glucokinase: AB2L57_04935, AB2L57_08360.

Name of this pathway: Streptomycin biosynthesis - Microbacterium sp. HA-8
KEGG pathway mici00521
Class: Metabolism > Biosynthesis of other secondary metabolites

[Modules complete in this genome]
* dTDP-L-Rha biosynthesis, Glc-1P => dTDP-L-Rha (M00793)
